Cardiolipin Biosynthesis CL(i-12:0/a-13:0/i-19:0/i-15:0) (SMP0049687, PW050595)

Organism: Homo sapiens
Category: Disease

Description:
Cardiolipin (CL) is an important component of the inner mitochondrial membrane where it constitutes about 20% of the total lipid composition. It is essential for the optimal function of numerous enzymes that are involved in mitochondrial energy metabolism. (Wikipedia) Cardiolipin biosynthesis occurs mainly in the mitochondria, but there also exists an alternative synthesis route for CDP-diacylglycerol that takes place in the endoplasmic reticulum. This second route may supplement this pathway. All membrane-localized enzymes are coloured dark green in the image. First, dihydroxyacetone phosphate (or glycerone phosphate) from glycolysis is used by the cytosolic enzyme glycerol-3-phosphate dehydrogenase [NAD(+)] to synthesize sn-glycerol 3-phosphate. Second, the mitochondrial outer membrane enzyme glycerol-3-phosphate acyltransferase esterifies an acyl-group to the sn-1 position of sn-glycerol 3-phosphate to form 1-acyl-sn-glycerol 3-phosphate (lysophosphatidic acid or LPA). Third, the enzyme 1-acyl-sn-glycerol-3-phosphate acyltransferase converts LPA into phosphatidic acid (PA or 1,2-diacyl-sn-glycerol 3-phosphate) by esterifying an acyl-group to the sn-2 position of the glycerol backbone. PA is then transferred to the inner mitochondrial membrane to continue cardiolipin synthesis. Fourth, magnesium-dependent phosphatidate cytidylyltransferase catalyzes the conversion of PA into CDP-diacylglycerol. Fifth, CDP-diacylglycerol--glycerol-3-phosphate 3-phosphatidyltransferase synthesizes phosphatidylglycerophosphate (PGP). Sixth, phosphatidylglycerophosphatase and protein-tyrosine phosphatase dephosphorylates PGP to form phosphatidylglycerol (PG). Last, cardiolipin synthase catalyzes the synthesis of cardiolipin by transferring a phosphatidyl group from a second CDP-diacylglycerol to PG. It requires a divalent metal cation cofactor. Newly synthesized cardiolipins undergo remodeling, a process carried out by the enzyme tafazzin. A mutated tafazzin gene disrupts this post-synthetic remodeling and causes Barth syndrome (BTHS), an X-linked human disease (PMID: 16973164). BTHS patients seem to lack acyl specificity and consequently, many potential cardiolipin species can exist (PMID: 16226238).

Steps:
1. NADH + Dihydroxyacetone phosphate + Hydrogen Ion => NAD + Glycerol 3-phosphate; catalyst: Glycerol-3-phosphate dehydrogenase [NAD(+)], cytoplasmic (GPD1)
2. Isododecanoyl-CoA + Glycerol 3-phosphate => Coenzyme A + LPA(i-12:0/0:0); catalyst: Glycerol-3-phosphate acyltransferase 1, mitochondrial (GPAM)
3. LPA(i-12:0/0:0) + Anteisotridecanoyl-CoA => Coenzyme A + PA(i-12:0/a-13:0); catalyst: 1-acyl-sn-glycerol-3-phosphate acyltransferase epsilon (AGPAT5)
4. Cytidine triphosphate + PA(i-12:0/a-13:0) => CDP-DG(i-12:0/a-13:0) + Pyrophosphate; catalyst: Phosphatidate cytidylyltransferase 2 (CDS2); EC 2.7.7.41
5. CDP-DG(i-12:0/a-13:0) + Glycerol 3-phosphate => Cytidine monophosphate + PGP(i-12:0/a-13:0); catalyst: CDP-diacylglycerol--glycerol-3-phosphate 3-phosphatidyltransferase, mitochondrial (PGS1); EC 2.7.8.5
6. Water + PGP(i-12:0/a-13:0) => PG(i-12:0/a-13:0) + Phosphate; catalyst: Phosphatidylglycerophosphatase and protein-tyrosine phosphatase 1 (PTPMT1)
7. CDP-DG(i-19:0/i-15:0) + PG(i-12:0/a-13:0) => Cytidine monophosphate + CL(i-12:0/a-13:0/i-19:0/i-15:0); catalyst: Cardiolipin synthase (CRLS1)

Linked pathways:
Glycolysis via Dihydroxyacetone phosphate

Proteins:
Phosphatidate cytidylyltransferase 2 (CDS2, O95674); Cardiolipin synthase (CRLS1, Q9UJA2); CDP-diacylglycerol--glycerol-3-phosphate 3-phosphatidyltransferase, mitochondrial (PGS1, Q32NB8); Glycerol-3-phosphate acyltransferase 1, mitochondrial (GPAM, Q9HCL2); Glycerol-3-phosphate dehydrogenase [NAD(+)], cytoplasmic (GPD1, P21695); Phosphatidylglycerophosphatase and protein-tyrosine phosphatase 1 (PTPMT1, Q8WUK0); 1-acyl-sn-glycerol-3-phosphate acyltransferase epsilon (AGPAT5, Q9NUQ2)

Metabolites:
Anteisotridecanoyl-CoA; CDP-DG(i-12:0/a-13:0); CDP-DG(i-19:0/i-15:0); CL(i-12:0/a-13:0/i-19:0/i-15:0); Coenzyme A; Cytidine monophosphate; Cytidine triphosphate; Dihydroxyacetone phosphate; Glycerol 3-phosphate; Hydrogen Ion; Isododecanoyl-CoA; LPA(i-12:0/0:0); NAD; NADH; PA(i-12:0/a-13:0); PG(i-12:0/a-13:0); PGP(i-12:0/a-13:0); Phosphate; Pyrophosphate; Water

References:
PMID 16678169, PMID 21173190, PMID 22409430, PMID 18238778, PMID 16460752, PMID 24549054, PMID 7772607, PMID 14702039, PMID 17974005